Phenylalanine metabolism in an organism or community that the file does not name
Subsystem of BPE_RA4 (Devlin-Moyer/macaw), a genome-scale metabolic model of an organism or community that the file does not name. It holds 20 reactions and 66 genes.

1. L-Phenylalanine:2-oxoglutarate aminotransferase, EC 2.6.1.1, 2.6.1.5, 2.6.1.9, 2.6.1.57
   2-Oxoglutarate + L-Phenylalanine ⇌ L-Glutamate + Phenylpyruvate  (system)
   Genes: BP1185 or BP1062 or BP2194 or BP1795 or BP2858 or BP3769

2. Phenylpyruvate:oxygen oxidoreductase (hydroxylating,decarboxylating), EC 1.13.11.27
   Oxygen + Phenylpyruvate ⇌ CO2 + 2-Hydroxyphenylacetate  (system)
   Genes: BP3040

3. D-Phenylalanine:2-oxoglutarate aminotransferase, EC 2.6.1.21
   2-Oxoglutarate + D-Phenylalanine ⇌ Phenylpyruvate + D-Glutamate  (system)
   Genes: BP0103 or BP0769

4. D-phenylalanine:quinone oxidoreductase (deaminating), EC 1.4.5.1
   H2O + D-Phenylalanine + Quinone → Ammonia + Phenylpyruvate + Hydroquinone (C15603)  (system)
   Genes: BP1818 or BP3009 or BP2210

5. N-Benzoylglycine amidohydrolase, EC 3.5.1.32
   H2O + Hippurate → Glycine + Benzoate  (system)
   Genes: BP3857 or BP2810 or BP3036

6. 2-phenylacetamide amidohydrolase, EC 3.5.1.4
   H2O + 2-Phenylacetamide ⇌ Ammonia + Phenylacetic acid  (system)
   Genes: BP0487 or BP3426 or BP3321 or BP0130 or BP2039 or BP0722 or BP3713 or BP2875

7. Phenylacetaldehyde:NAD+ oxidoreductase, EC 1.2.1.5, 1.2.1.39
   H2O + NAD+ + Phenylacetaldehyde ⇌ NADH + H+ + Phenylacetic acid  (system)
   Genes: BP0465 or BP0207 or BP0360 or BP0919

8. Phenylacetate:CoA ligase, EC 6.2.1.30
   ATP + CoA + Phenylacetic acid ⇌ Diphosphate + AMP + Phenylacetyl-CoA  (system)
   Genes: BP2675 or BP3189 or BP2098

9. phenylacetyl-CoA:oxygen oxidoreductase (1,2-epoxidizing), EC 1.14.13.149
   NADPH + Oxygen + H+ + Phenylacetyl-CoA ⇌ H2O + NADP+ + 2-(1,2-Epoxy-1,2-dihydrophenyl)acetyl-CoA  (system)
   Genes: BP2212 or BP2684 or BP2683 or BP2682 or BP2681

10. 2-(1,2-epoxy-1,2-dihydrophenyl)acetyl-CoA isomerase, EC 5.3.3.18
   2-(1,2-Epoxy-1,2-dihydrophenyl)acetyl-CoA ⇌ 2-Oxepin-2(3H)-ylideneacetyl-CoA  (system)
   Genes: BP0145 or BP2093 or BP0635 or BP0662 or BP3844 or BP2677 or BP0309 or BP1808 or BP1782 or BP0417 or BP0029 or BP3305 or BP3304 or BP2063 or BP0534 or BP2550

11. R09840, EC 3.1.2.-
   H2O + Phenylacetyl-CoA → CoA + Phenylacetic acid  (system)
   Genes: BP2676

12. Phenethylamine:oxygen oxidoreductase (deaminating), EC 1.4.3.4, 1.4.3.21
   H2O + Oxygen + Phenethylamine ⇌ Ammonia + Hydrogen peroxide + Phenylacetaldehyde  (system)
   Genes: BP2602

13. 3-phenylpropanoate,NADH:oxygen oxidoreductase (2,3-hydroxylating), EC 1.14.12.19
   NADH + Oxygen + H+ + Phenylpropanoate ⇌ NAD+ + cis-3-(Carboxy-ethyl)-3,5-cyclo-hexadiene-1,2-diol  (system)
   Genes: BP0585 or BP0586

14. trans-cinnamate,NADH:oxygen oxidoreductase (2,3-hydroxylating), EC 1.14.12.19
   NADH + Oxygen + H+ + trans-Cinnamate ⇌ NAD+ + cis-3-(3-Carboxyethenyl)-3,5-cyclohexadiene-1,2-diol  (system)
   Genes: BP0585 or BP0586

15. 3-(3-hydroxyphenyl)propanoate,NADH:oxygen oxidoreductase (2-hydroxylating), EC 1.14.13.127
   NADH + Oxygen + H+ + 3-(3-Hydroxyphenyl)propanoic acid ⇌ H2O + NAD+ + 3-(2,3-Dihydroxyphenyl)propanoate  (system)
   Genes: BP3131

16. (2E)-3-(3-hydroxyphenyl)prop-2-enoate,NADH:oxygen oxidoreductase (2-hydroxylating), EC 1.14.13.127
   NADH + Oxygen + H+ + trans-3-Hydroxycinnamate ⇌ H2O + NAD+ + trans-2,3-Dihydroxycinnamate  (system)
   Genes: BP3131

17. 2,3-didehydroadipoyl-CoA:acetyl-CoA C-didehydroadipoyltransferase (double bond migration), EC 2.3.1.223
   CoA + 3-Oxo-5,6-dehydrosuberyl-CoA ⇌ Acetyl-CoA + 5-Carboxy-2-pentenoyl-CoA  (system)
   Genes: BP2059 or BP2759 or BP0668 or BP0145 or BP2093 or BP0635 or BP0662 or BP3844 or BP2677 or BP0309 or BP1808 or BP1782 or BP0417 or BP0029 or BP3305 or BP3304 or BP2063 or BP0534 or BP2550

18. succinyl-CoA:acetyl-CoA C-acyltransferase;, EC 2.3.1.16, 2.3.1.174
   Acetyl-CoA + Succinyl-CoA ⇌ CoA + 3-Oxoadipyl-CoA  (system)
   Genes: BP2059 or BP2759 or BP0668 or BP2099

19. (S)-3-hydroxyacyl-CoA:NAD+ oxidoreductase, EC 1.1.1.35, 1.1.1.157
   NAD+ + (3S)-3-Hydroxyadipyl-CoA ⇌ NADH + H+ + 3-Oxoadipyl-CoA  (system)
   Genes: BP0217

20. (3S)-3-hydroxyacyl-CoA hydro-lyase, EC 4.2.1.17
   H2O + 5-Carboxy-2-pentenoyl-CoA ⇌ (3S)-3-Hydroxyadipyl-CoA  (system)
   Genes: BP0627 or BP0145 or BP3706 or BP2093 or BP0635 or BP0662 or BP3844 or BP0309 or BP1782 or BP0417 or BP0029 or BP3305 or BP1446 or BP3304 or BP2063 or BP3848 or BP0534 or BP2550 or BP3317

Genes: BP1185, BP1062, BP2194, BP1795, BP2858, BP3769, BP2059, BP2759, BP0668, BP2099, BP3040, BP1818, BP3009, BP2210, BP3857, BP2810, BP3036, BP0103, BP0769, BP0465, BP0207, BP0360, BP0919, BP2675, BP3189, BP2098, BP0487, BP3426, BP3321, BP0130, BP2039, BP0722, BP3713, BP2875, BP2602, BP0585, BP0586, BP3131, BP0217, BP0627, BP0145, BP3706, BP2093, BP0635, BP0662, BP3844, BP0309, BP1782, BP0417, BP0029, BP3305, BP1446, BP3304, BP2063, BP3848, BP0534, BP2550, BP3317, BP2677, BP1808, BP2212, BP2684, BP2683, BP2682, BP2681, BP2676